A KEGG organism pathway
Organism: Moraxella sp. K02 (Prokaryotes > Bacteria > other Gammaproteobacteria > Moraxella)
Derived from the reference map by orthology, which does not show that the pathway is active here.
Only part of this genome's gene assignments is listed here.

Genes
- rplA (MOXK02_05200): large subunit ribosomal protein L1 [K02863]
- rplJ (MOXK02_05230): large subunit ribosomal protein L10 [K02864]
- rplK (MOXK02_05190): large subunit ribosomal protein L11 [K02867]
- rplN (MOXK02_16550): large subunit ribosomal protein L14 [K02874]
- rplO (MOXK02_16460): large subunit ribosomal protein L15 [K02876]
- rplP (MOXK02_16580): large subunit ribosomal protein L16 [K02878]
- rplQ (MOXK02_16400): large subunit ribosomal protein L17 [K02879]
- rplR (MOXK02_16490): large subunit ribosomal protein L18 [K02881]
- rplT (MOXK02_02450): large subunit ribosomal protein L20 [K02887]
- rplU (MOXK02_06260): large subunit ribosomal protein L21 [K02888]
- rplV (MOXK02_16600): large subunit ribosomal protein L22 [K02890]
- rplW (MOXK02_16630): large subunit ribosomal protein L23 [K02892]
- rplX (MOXK02_16540): large subunit ribosomal protein L24 [K02895]
- rpmA (MOXK02_06270): large subunit ribosomal protein L27 [K02899]
- rpmB (MOXK02_04120): large subunit ribosomal protein L28 [K02902]
- rpmC (MOXK02_16570): large subunit ribosomal protein L29 [K02904]
- rplC (MOXK02_16650): large subunit ribosomal protein L3 [K02906]
- rpmD (MOXK02_16470): large subunit ribosomal protein L30 [K02907]
- rpmF (MOXK02_19200): large subunit ribosomal protein L32 [K02911]
- rpmG (MOXK02_04130): large subunit ribosomal protein L33 [K02913]
- rpmH (MOXK02_22290): large subunit ribosomal protein L34 [K02914]
- rpmI (MOXK02_02440): large subunit ribosomal protein L35 [K02916]
- rplE (MOXK02_16530): large subunit ribosomal protein L5 [K02931]
- rplL (MOXK02_05240): large subunit ribosomal protein L7/L12 [K02935]
- rplI (MOXK02_13720): large subunit ribosomal protein L9 [K02939]
- rpsA (MOXK02_06930): small subunit ribosomal protein S1 [K02945]
- rpsK (MOXK02_16430): small subunit ribosomal protein S11 [K02948]
- rpsL (MOXK02_15200): small subunit ribosomal protein S12 [K02950]
- rpsM (MOXK02_16440): small subunit ribosomal protein S13 [K02952]
- rpsN (MOXK02_16520): small subunit ribosomal protein S14 [K02954]
- rpsO (MOXK02_20130): small subunit ribosomal protein S15 [K02956]
- rpsP (MOXK02_20830): small subunit ribosomal protein S16 [K02959]
- rpsQ (MOXK02_16560): small subunit ribosomal protein S17 [K02961]
- rpsR (MOXK02_13710): small subunit ribosomal protein S18 [K02963]
- rpsS (MOXK02_16610): small subunit ribosomal protein S19 [K02965]
- rpsB (MOXK02_19490): small subunit ribosomal protein S2 [K02967]
- rpsU (MOXK02_16860): small subunit ribosomal protein S21 [K02970]
- rpsC (MOXK02_16590): small subunit ribosomal protein S3 [K02982]
- rpsD (MOXK02_16420): small subunit ribosomal protein S4 [K02986]
- rpsE (MOXK02_16480): small subunit ribosomal protein S5 [K02988]
- rpsF (MOXK02_13700): small subunit ribosomal protein S6 [K02990]
- rpsG (MOXK02_15210): small subunit ribosomal protein S7 [K02992]
- rpsH (MOXK02_16510): small subunit ribosomal protein S8 [K02994]
- rpsI (MOXK02_06800): small subunit ribosomal protein S9 [K02996]

This pathway is Ribosome - Moraxella sp. K02.
KEGG pathway mork03010
Class: Genetic Information Processing > Translation
